Drug metabolism - cytochrome P450 in Clostridium sp. 29 15 & CAG:265 (metagenomic species pangenome msp_0760)
Subsystem of Gut microbiome atlas model msp_0760, a genome-scale metabolic model of Clostridium sp. 29 15 & CAG:265 (metagenomic species pangenome msp_0760). It holds 4 reactions.
The model file names no subsystems; reactions are grouped by the subsystem or pathway that their identifiers have in BiGG, VMH, KEGG or MetaCyc, so a group may be only a fragment of its pathway.

reaction | equation | compartment | EC | gene rule | PMID
3-carbamoyl-2-phenylpropionaldehyde:NAD+ oxidoreductase | H2O + NAD + 3-Carbamoyl-2-phenylpropionaldehyde -> NADH + 2 H+ + 3-Carbamoyl-2-phenylpropionic acid | cytosol | 1.2.1.5 | - | -
Monoethylglycinexylidide amidohydrolase | H2O + Monoethylglycinexylidide <-> H+ + 2,6-DMA + N-Ethylglycine | cytosol | 3.1.1.1 | - | -
carboxyphosphamide:NAD+ oxidoreductase | NADH + 2 H+ + Carboxyphosphamide -> H2O + NAD + Aldophosphamide | cytosol | 1.2.1.5 | - | -
carboxyphosphamide:NADP+ oxidoreductase | H2O + NADP + Aldophosphamide <-> NADPH + 2 H+ + Carboxyphosphamide | cytosol | 1.2.1.5 | - | -